Pathway: Nucleotide metabolism - Gallibacterium salpingitidis
KEGG pathway gss01232
Organism: Gallibacterium salpingitidis (Prokaryotes > Bacteria > other Gammaproteobacteria > Gallibacterium)
Genes are placed on KEGG's reference pathway by orthology. The organism may not use every step.
Class: Pathway map

## Deoxyribonucleotide biosynthesis, ADP/GDP/CDP/UDP => dATP/dGTP/dCTP/dUTP (module M00053, complete in this genome)
1. ADP => dADP. dADP + Thioredoxin disulfide + H2O <=> Thioredoxin + ADP (R02017, EC 1.17.4.1). Catalysed by ribonucleoside-diphosphate reductase alpha chain: nrdA (NYR30_05170); ribonucleoside-diphosphate reductase beta chain: nrdB (NYR30_05165).
2. dADP <=> dATP. ATP + dADP <=> ADP + dATP (R01137, EC 2.7.4.6). Catalysed by nucleoside-diphosphate kinase: ndk (NYR30_02200).
3. New starting compound: GDP => dGDP. dGDP + Thioredoxin disulfide + H2O <=> GDP + Thioredoxin (R02019, EC 1.17.4.1). Catalysed by ribonucleoside-diphosphate reductase alpha chain: nrdA; ribonucleoside-diphosphate reductase beta chain: nrdB.
4. dGDP <=> dGTP. ATP + dGDP <=> ADP + dGTP (R01857, EC 2.7.4.6). Catalysed by nucleoside-diphosphate kinase: ndk.
5. New starting compound: CDP => dCDP. dCDP + Thioredoxin disulfide + H2O <=> Thioredoxin + CDP (R02024, EC 1.17.4.1). Catalysed by ribonucleoside-diphosphate reductase alpha chain: nrdA; ribonucleoside-diphosphate reductase beta chain: nrdB.
6. dCDP <=> dCTP. ATP + dCDP <=> ADP + dCTP (R02326, EC 2.7.4.6). Catalysed by nucleoside-diphosphate kinase: ndk.
7. New starting compound: UDP <=> dUDP. dUDP + Thioredoxin disulfide + H2O <=> Thioredoxin + UDP (R02018, EC 1.17.4.1). Catalysed by ribonucleoside-diphosphate reductase alpha chain: nrdA; ribonucleoside-diphosphate reductase beta chain: nrdB.
8. dUDP <=> dUTP. ATP + dUDP <=> ADP + dUTP (R02331, EC 2.7.4.6). Catalysed by nucleoside-diphosphate kinase: ndk.

## Pyrimidine deoxyribonucleotide biosynthesis, UDP => dTTP (module M00938, complete in this genome)
1. UDP <=> dUDP. Reaction R02018 (nrdA, nrdB), as in step 7 of module M00053.
2. dUDP <=> dUTP. Reaction R02331 (ndk), as in step 8 of module M00053.
3. dUTP => dUMP. dUTP + H2O <=> dUMP + Diphosphate (R02100, EC 3.6.1.23). Catalysed by dUTP diphosphatase: dut (NYR30_10905).
4. dUMP => dTMP. dUMP + 5,10-Methylenetetrahydrofolate <=> Dihydrofolate + dTMP (R02101, EC 2.1.1.45). Catalysed by thymidylate synthase: NYR30_01815.
5. dTMP => dTDP. ATP + dTMP <=> ADP + dTDP (R02094, EC 2.7.4.9). Catalysed by dTMP kinase: tmk (NYR30_08010).
6. dTDP <=> dTTP. ATP + dTDP <=> ADP + dTTP (R02093, EC 2.7.4.6). Catalysed by nucleoside-diphosphate kinase: ndk.

## Guanine ribonucleotide biosynthesis, IMP => GDP,GTP (module M00050, complete in this genome)
1. IMP => Xanthosine 5'-phosphate. IMP + NAD+ + H2O <=> Xanthosine 5'-phosphate + NADH + H+ (R01130, EC 1.1.1.205). Catalysed by IMP dehydrogenase: guaB (NYR30_06950).
2. Xanthosine 5'-phosphate => GMP. ATP + Xanthosine 5'-phosphate + Ammonia <=> AMP + Diphosphate + GMP (R01230, EC 6.3.5.2). Catalysed by GMP synthase (glutamine-hydrolysing): guaA (NYR30_06935). Alternatively: ATP + Xanthosine 5'-phosphate + L-Glutamine + H2O <=> AMP + Diphosphate + GMP + L-Glutamate (R01231, EC 6.3.5.2). Catalysed by GMP synthase (glutamine-hydrolysing): guaA.
3. GMP <=> GDP. ATP + GMP <=> ADP + GDP (R00332, EC 2.7.4.8). Catalysed by guanylate kinase: gmk (NYR30_10515).
4. GDP <=> GTP. ATP + GDP <=> ADP + GTP (R00330, EC 2.7.4.6). Catalysed by nucleoside-diphosphate kinase: ndk.

## Pyrimidine ribonucleotide biosynthesis, UMP => UDP/UTP,CDP/CTP (module M00052, complete in this genome)
1. UMP <=> UDP. ATP + UMP <=> ADP + UDP (R00158, EC 2.7.4.22). Catalysed by uridylate kinase: pyrH (NYR30_09425).
2. UDP <=> UTP. ATP + UDP <=> ADP + UTP (R00156, EC 2.7.4.6). Catalysed by nucleoside-diphosphate kinase: ndk.
3. UTP => CTP. ATP + UTP + Ammonia <=> ADP + Orthophosphate + CTP (R00571, EC 6.3.4.2). Catalysed by CTP synthase: pyrG (NYR30_13085). Alternatively: ATP + UTP + L-Glutamine + H2O <=> ADP + Orthophosphate + CTP + L-Glutamate (R00573, EC 6.3.4.2). Catalysed by CTP synthase: pyrG.
4. CTP <=> CDP. ATP + CDP <=> ADP + CTP (R00570, EC 2.7.4.6). Catalysed by nucleoside-diphosphate kinase: ndk.

## Adenine ribonucleotide biosynthesis, IMP => ADP,ATP (module M00049, complete in this genome)
1. IMP => N6-(1,2-Dicarboxyethyl)-AMP. GTP + IMP + L-Aspartate <=> GDP + Orthophosphate + N6-(1,2-Dicarboxyethyl)-AMP (R01135, EC 6.3.4.4). Catalysed by adenylosuccinate synthase: purA (NYR30_02780).
2. N6-(1,2-Dicarboxyethyl)-AMP => AMP. N6-(1,2-Dicarboxyethyl)-AMP <=> Fumarate + AMP (R01083, EC 4.3.2.2). Catalysed by adenylosuccinate lyase: purB (NYR30_11640).
3. AMP <=> ADP. ATP + AMP <=> 2 ADP (R00127, EC 2.7.4.3). Catalysed by adenylate kinase: adk (NYR30_03895).
4. ADP <=> ATP. ATP + NDP <=> ADP + Nucleoside triphosphate (R00331, EC 2.7.4.6). Catalysed by nucleoside-diphosphate kinase: ndk.

## Adenine ribonucleotide degradation, AMP => Urate (module M00958, partly present)
1. AMP => IMP. Reaction R00181. No gene is listed for this step.
2. IMP => Inosine. IMP + H2O <=> Inosine + Orthophosphate (R01126, EC 3.1.3.5). Catalysed by 5'/3'-nucleotidase: surE (NYR30_12395); 5'-nucleotidase / UDP-sugar diphosphatase: ushA (NYR30_11035).
3. From the substrate of step 1: AMP => Adenosine. AMP + H2O <=> Adenosine + Orthophosphate (R00183, EC 3.1.3.5). Catalysed by 5'/3'-nucleotidase: surE; 5'-nucleotidase / UDP-sugar diphosphatase: ushA.
4. Adenosine => Inosine. Adenosine + H2O <=> Inosine + Ammonia (R01560, EC 3.5.4.4). Catalysed by purine-nucleoside/S-methyl-5'-thioadenosine phosphorylase / adenosine deaminase: pgeF (NYR30_02795).
5. Inosine <=> Hypoxanthine. Inosine + Orthophosphate <=> Hypoxanthine + alpha-D-Ribose 1-phosphate (R01863, EC 2.4.2.1). Catalysed by purine-nucleoside phosphorylase: deoD (NYR30_01915); purine-nucleoside/S-methyl-5'-thioadenosine phosphorylase / adenosine deaminase: pgeF.
6. Hypoxanthine => Xanthine. Reaction R01768 or R01769. No gene is listed for this step.
7. Xanthine => Urate. Reaction R02103 or R02107. No gene is listed for this step.

## Guanine ribonucleotide degradation, GMP => Urate (module M00959, partly present)
1. GMP => Guanosine. GMP + H2O <=> Guanosine + Orthophosphate (R01227, EC 3.1.3.5). Catalysed by 5'/3'-nucleotidase: surE; 5'-nucleotidase / UDP-sugar diphosphatase: ushA.
2. Guanosine <=> Guanine. Guanosine + Orthophosphate <=> Guanine + alpha-D-Ribose 1-phosphate (R02147, EC 2.4.2.1). Catalysed by purine-nucleoside phosphorylase: deoD; purine-nucleoside/S-methyl-5'-thioadenosine phosphorylase / adenosine deaminase: pgeF.
3. Guanine => Xanthine. Guanine + H2O <=> Xanthine + Ammonia (R01676, EC 3.5.4.3). Catalysed by guanine deaminase: NYR30_01385.
4. Xanthine => Urate. Reaction R02103 or R02107. No gene is listed for this step.

## Further reactions
AMP => Adenine. AMP + H2O <=> Adenine + D-Ribose 5-phosphate (R00182, EC 3.2.2.4). Catalysed by pyrimidine/purine-5'-nucleotide nucleosidase: ppnN (NYR30_05445).
Adenine <=> AMP. AMP + Diphosphate <=> Adenine + 5-Phospho-alpha-D-ribose 1-diphosphate (R00190, EC 2.4.2.7). Catalysed by adenine phosphoribosyltransferase: apt (NYR30_08645).
Hypoxanthine => IMP. IMP + Diphosphate <=> Hypoxanthine + 5-Phospho-alpha-D-ribose 1-diphosphate (R01132, EC 2.4.2.8). Catalysed by hypoxanthine phosphoribosyltransferase: hpt (NYR30_06005).
dGTP => Deoxyguanosine. dGTP + H2O <=> Deoxyguanosine + Triphosphate (R01856, EC 3.1.5.1). Catalysed by dGTPase: NYR30_05840.
dGMP => Deoxyguanosine. dGMP + H2O <=> Deoxyguanosine + Orthophosphate (R01968, EC 3.1.3.5). Catalysed by 5'/3'-nucleotidase: surE; 5'-nucleotidase / UDP-sugar diphosphatase: ushA.
Deoxyguanosine <=> Guanine. Deoxyguanosine + Orthophosphate <=> Guanine + 2-Deoxy-D-ribose 1-phosphate (R01969, EC 2.4.2.1). Catalysed by purine-nucleoside phosphorylase: deoD.
Guanine => GMP. GMP + Diphosphate <=> Guanine + 5-Phospho-alpha-D-ribose 1-diphosphate (R01229, EC 2.4.2.22, 2.4.2.8). Catalysed by hypoxanthine phosphoribosyltransferase: hpt; xanthine phosphoribosyltransferase: gpt (NYR30_03085).
dGMP <=> dGDP. ATP + dGMP <=> ADP + dGDP (R02090, EC 2.7.4.8). Catalysed by guanylate kinase: gmk.
CMP => Cytosine. CMP + H2O <=> Cytosine + D-Ribose 5-phosphate (R00510, EC 3.2.2.10). Catalysed by pyrimidine/purine-5'-nucleotide nucleosidase: ppnN.
Cytosine => Uracil. Cytosine + H2O <=> Uracil + Ammonia (R00974, EC 3.5.4.1). Catalysed by cytosine/creatinine deaminase: NYR30_05550.
Uracil => UMP. UMP + Diphosphate <=> Uracil + 5-Phospho-alpha-D-ribose 1-diphosphate (R00966, EC 2.4.2.9). Catalysed by uracil phosphoribosyltransferase: upp (NYR30_03350); pyrimidine operon attenuation protein / uracil phosphoribosyltransferase: pyrR (NYR30_01250).
UMP => Uridine. UMP + H2O <=> Uridine + Orthophosphate (R00963, EC 3.1.3.5, 3.1.3.-). Catalysed by 5'/3'-nucleotidase: surE; pyrimidine 5'-nucleotidase: yjjG (NYR30_11375); 5'-nucleotidase / UDP-sugar diphosphatase: ushA.
Uridine => UMP. ATP + Uridine <=> ADP + UMP (R00964, EC 2.7.1.48). Catalysed by uridine kinase: udk (NYR30_03215).
UMP => Uracil. UMP + H2O <=> Uracil + D-Ribose 5-phosphate (R12955, EC 3.2.2.10). Catalysed by pyrimidine/purine-5'-nucleotide nucleosidase: ppnN.
Uridine => UMP. GTP + Uridine <=> GDP + UMP (R00968, EC 2.7.1.48). Catalysed by uridine kinase: udk.
Uridine <=> Uracil. Uridine + Orthophosphate <=> Uracil + alpha-D-Ribose 1-phosphate (R01876, EC 2.4.2.3). Catalysed by uridine phosphorylase: udp (NYR30_01515).
CMP => Cytidine. CMP + H2O <=> Cytidine + Orthophosphate (R00511, EC 3.1.3.5, 3.1.3.-). Catalysed by 5'/3'-nucleotidase: surE; pyrimidine 5'-nucleotidase: yjjG; 5'-nucleotidase / UDP-sugar diphosphatase: ushA.
Cytidine => CMP. ATP + Cytidine <=> ADP + CMP (R00513, EC 2.7.1.48). Catalysed by uridine kinase: udk.
CMP <=> CDP. ATP + CMP <=> ADP + CDP (R00512, EC 2.7.4.25). Catalysed by CMP/dCMP kinase: cmk (NYR30_09695).
Cytidine => CMP. GTP + Cytidine <=> GDP + CMP (R00517, EC 2.7.1.48). Catalysed by uridine kinase: udk.
Cytidine => Uridine. Cytidine + H2O <=> Uridine + Ammonia (R01878, EC 3.5.4.5). Catalysed by cytidine deaminase: cdd (NYR30_05710).
dUMP => dUDP. ATP + dUMP <=> ADP + dUDP (R02098, EC 2.7.4.9). Catalysed by dTMP kinase: tmk.
dUMP => Deoxyuridine. dUMP + H2O <=> Deoxyuridine + Orthophosphate (R02102, EC 3.1.3.5, 3.1.3.-). Catalysed by 5'/3'-nucleotidase: surE; pyrimidine 5'-nucleotidase: yjjG; 5'-nucleotidase / UDP-sugar diphosphatase: ushA.
dCMP => Deoxycytidine. dCMP + H2O <=> Deoxycytidine + Orthophosphate (R01664, EC 3.1.3.5, 3.1.3.-). Catalysed by 5'/3'-nucleotidase: surE; pyrimidine 5'-nucleotidase: yjjG; 5'-nucleotidase / UDP-sugar diphosphatase: ushA.
dCMP <=> dCDP. ATP + dCMP <=> ADP + dCDP (R01665, EC 2.7.4.25). Catalysed by CMP/dCMP kinase: cmk.
Deoxycytidine => Deoxyuridine. Deoxycytidine + H2O <=> Deoxyuridine + Ammonia (R02485, EC 3.5.4.5). Catalysed by cytidine deaminase: cdd.
dCTP => dUTP. dCTP + H2O <=> dUTP + Ammonia (R02325, EC 3.5.4.13). Catalysed by dCTP deaminase: dcd (NYR30_03220).
dTMP => Thymidine. dTMP + H2O <=> Thymidine + Orthophosphate (R01569, EC 3.1.3.5, 3.1.3.-). Catalysed by 5'/3'-nucleotidase: surE; pyrimidine 5'-nucleotidase: yjjG; 5'-nucleotidase / UDP-sugar diphosphatase: ushA.
dTMP => Thymine. dTMP + H2O <=> Thymine + 2-Deoxy-D-ribose 1-phosphate (R12956, EC 3.2.2.10). Catalysed by pyrimidine/purine-5'-nucleotide nucleosidase: ppnN.
dTTP => dTMP. dTTP + H2O <=> dTMP + Diphosphate (R11323, EC 3.6.1.9). Catalysed by nucleoside triphosphate diphosphatase: mazG (NYR30_10830).
Adenosine <=> Adenine. Adenosine + Orthophosphate <=> Adenine + alpha-D-Ribose 1-phosphate (R01561, EC 2.4.2.1). Catalysed by purine-nucleoside phosphorylase: deoD; purine-nucleoside/S-methyl-5'-thioadenosine phosphorylase / adenosine deaminase: pgeF.
Xanthine => Xanthosine 5'-phosphate. Xanthosine 5'-phosphate + Diphosphate <=> Xanthine + 5-Phospho-alpha-D-ribose 1-diphosphate (R02142, EC 2.4.2.22, 2.4.2.8). Catalysed by hypoxanthine phosphoribosyltransferase: hpt; xanthine phosphoribosyltransferase: gpt.
Xanthosine 5'-phosphate => Xanthosine. Xanthosine 5'-phosphate + H2O <=> Xanthosine + Orthophosphate (R02719, EC 3.1.3.5). Catalysed by 5'/3'-nucleotidase: surE; 5'-nucleotidase / UDP-sugar diphosphatase: ushA.
Xanthosine <=> Xanthine. Xanthosine + Orthophosphate <=> Xanthine + alpha-D-Ribose 1-phosphate (R02297, EC 2.4.2.1). Catalysed by purine-nucleoside phosphorylase: deoD.
ATP => AMP. ATP + H2O <=> AMP + Diphosphate (R00087, EC 3.6.1.9). Catalysed by nucleoside triphosphate diphosphatase: mazG.
ATP => dATP. ATP + Formate <=> dATP + CO2 + H2O (R11634, EC 1.1.98.6). Catalysed by ribonucleoside-triphosphate reductase (formate): nrdD (NYR30_02605).
GTP => GMP. GTP + H2O <=> GMP + Diphosphate (R00426, EC 3.6.1.9). Catalysed by nucleoside triphosphate diphosphatase: mazG.
GTP => dGTP. GTP + Formate <=> dGTP + CO2 + H2O (R11633, EC 1.1.98.6). Catalysed by ribonucleoside-triphosphate reductase (formate): nrdD.
UTP => UMP. UTP + H2O <=> UMP + Diphosphate (R00662, EC 3.6.1.9). Catalysed by nucleoside triphosphate diphosphatase: mazG.
UTP => dUTP. UTP + Formate <=> dUTP + CO2 + H2O (R11635, EC 1.1.98.6). Catalysed by ribonucleoside-triphosphate reductase (formate): nrdD.
CTP => CMP. CTP + H2O <=> CMP + Diphosphate (R00515, EC 3.6.1.9). Catalysed by nucleoside triphosphate diphosphatase: mazG.
CTP => dCTP. CTP + Formate <=> dCTP + CO2 + H2O (R11636, EC 1.1.98.6). Catalysed by ribonucleoside-triphosphate reductase (formate): nrdD.
XTP => Xanthosine 5'-phosphate. XTP + H2O <=> Xanthosine 5'-phosphate + Diphosphate (R02720, EC 3.6.1.66). Catalysed by XTP/dITP diphosphohydrolase: NYR30_12890.
dIDP <=> dITP. ATP + dIDP <=> ADP + dITP (R03530, EC 2.7.4.6). Catalysed by nucleoside-diphosphate kinase: ndk.
dITP => 2'-Deoxyinosine 5'-phosphate. dITP + H2O <=> 2'-Deoxyinosine 5'-phosphate + Diphosphate (R03531, EC 3.6.1.66). Catalysed by XTP/dITP diphosphohydrolase: NYR30_12890.
2'-Deoxyinosine 5'-phosphate => Deoxyinosine. 2'-Deoxyinosine 5'-phosphate + H2O <=> Deoxyinosine + Orthophosphate (R12958, EC 3.1.3.5). Catalysed by 5'/3'-nucleotidase: surE; 5'-nucleotidase / UDP-sugar diphosphatase: ushA.
Deoxyinosine <=> Hypoxanthine. Deoxyinosine + Orthophosphate <=> Hypoxanthine + 2-Deoxy-D-ribose 1-phosphate (R02748, EC 2.4.2.1). Catalysed by purine-nucleoside phosphorylase: deoD.
IDP <=> ITP. ATP + IDP <=> ADP + ITP (R00722, EC 2.7.4.6). Catalysed by nucleoside-diphosphate kinase: ndk.
dAMP <=> dADP. ATP + dAMP <=> ADP + dADP (R01547, EC 2.7.4.3). Catalysed by adenylate kinase: adk.
dAMP => Deoxyadenosine. dAMP + H2O <=> Deoxyadenosine + Orthophosphate (R02088, EC 3.1.3.5). Catalysed by 5'/3'-nucleotidase: surE; 5'-nucleotidase / UDP-sugar diphosphatase: ushA.
Deoxyadenosine <=> Adenine. Deoxyadenosine + Orthophosphate <=> Adenine + 2-Deoxy-D-ribose 1-phosphate (R02557, EC 2.4.2.1). Catalysed by purine-nucleoside phosphorylase: deoD.

## Modules complete in this genome
Adenine ribonucleotide biosynthesis, IMP => ADP,ATP (M00049)
Guanine ribonucleotide biosynthesis, IMP => GDP,GTP (M00050)
Pyrimidine ribonucleotide biosynthesis, UMP => UDP/UTP,CDP/CTP (M00052)
Deoxyribonucleotide biosynthesis, ADP/GDP/CDP/UDP => dATP/dGTP/dCTP/dUTP (M00053)
Pyrimidine deoxyribonucleotide biosynthesis, UDP => dTTP (M00938)
